One subsystem of 868129.3 (emmamglass/bacterialvaginosis_interactions), a genome-scale metabolic model of Prevotella bivia DSM 20514: 8 reactions and 10 genes.
The model file names no subsystems; reactions are grouped by the subsystem or pathway that their identifiers have in BiGG, VMH, KEGG or MetaCyc, so a group may be only a fragment of its pathway.
Identifiers like aalg:AREALGSMS7_02917 are KEGG genes, often of other species, which seem to stand in for this genome's matching genes.

- (5Z)-7-carboxy-3-oxohept-5-enoyl-CoA + CoA <=> 5-Carboxy-2-pentenoyl-CoA + Acetyl-CoA in the cytosol. 3-oxo-5,6-dehydrosuberyl-CoA thiolase (EC 2.3.1.16), encoded by aalg:AREALGSMS7_02917.
- 2-Oxepin-2(3H)-ylideneacetyl-CoA => 2-(1,2-Epoxy-1,2-dihydrophenyl)acetyl-CoA in the cytosol. 2-(1,2-Epoxy-1,2-Dihydrophenyl)Acetyl-Coa Isomerase (EC 5.3.3.18), encoded by aalg:AREALGSMS7_02917.
- 2-Phenylacetamide + H2O + H+ <=> PACT + NH3 in the cytosol. 2-phenylacetamide amidohydrolase (EC 3.5.1.4), encoded by lagg:B0E33_10030 or vei:Veis_0353.
- ATP + CoA + PACT => Phenylacetyl-CoA + PPi + AMP + 2 H+ in the cytosol. Phenylacetate-Coa Ligase (EC 6.2.1.30), encoded by dba:Dbac_1405.
- NADPH + O2 + H+ + Phenylacetyl-CoA => H2O + NADP + 2-(1,2-Epoxy-1,2-dihydrophenyl)acetyl-CoA in the cytosol. Phenylacetyl-Coa:Oxygen Oxidoreductase (1,2-Epoxidizing) (EC 1.14.13.149), encoded by far:ABE41_003835.
- Phenylpyruvate + L-Glutamate <=> L-Phenylalanine + 2-Oxoglutarate in the cytosol. Phenylalanine Transaminase (EC 2.6.1.1, 2.6.1.5, 2.6.1.57), encoded by mdv:C5Q96_00430 or pmz:HMPREF0659_A6793 or pdt:Prede_0674.
- Hippurate + H2O <=> Glycine + Benzoate in the cytosol. N-Benzoylglycine amidohydrolase (EC 3.5.1.32), encoded by pet:PEIBARAKI_6169.
- Caffeoyl-CoA + S-Adenosyl-L-methionine <=> Feruloyl-CoA + S-Adenosyl-homocysteine + H+ in the cytosol. Caffeoyl-CoA O-methyltransferase (EC 2.1.1.104), encoded by pmz:HMPREF0659_A6336.

Genes: aalg:AREALGSMS7_02917, lagg:B0E33_10030, vei:Veis_0353, mdv:C5Q96_00430, pmz:HMPREF0659_A6793, pdt:Prede_0674, dba:Dbac_1405, pet:PEIBARAKI_6169, far:ABE41_003835, pmz:HMPREF0659_A6336

Subsystem: Phenylalanine metabolism